M_xanthus_model_V5_2 (BondonMickael/M_xanthus-E_coli-Predation): Fatty Acid Degradation
Organism: an organism or community that the file does not name
15 reactions and 34 genes.
The model file names no subsystems; reactions are grouped by the subsystem or pathway that their identifiers have in BiGG, VMH, KEGG or MetaCyc, so a group may be only a fragment of its pathway.

1. Octanoyl-CoA:oxygen 2-oxidoreductase, EC 1.3.3.6, 1.3.99.3, 1.3.99.-, 1.3.99.13
   FAD + H+ + Octanoyl-CoA ⇌ FADH2 + (2E)-Octenoyl-CoA  (cytosol)
   Genes: (MXAN_3795 and MXAN_5921 and MXAN_3797) or (MXAN_6432 and MXAN_4304 and MXAN_3760 and MXAN_3797 and MXAN_5616 and MXAN_5895 and MXAN_6989 and MXAN_3048 and MXAN_0422 and MXAN_2969 and MXAN_3795 and MXAN_3978 and MXAN_7311 and MXAN_4671 and MXAN_5921 and MXAN_0797)

2. acyl-CoA dehydrogenase (octanoyl-CoA)
   NAD + Octanoyl-CoA ⇌ H+ + NADH + (2E)-Octenoyl-CoA  (cytosol)
   Genes: MXAN_3795 and MXAN_5921 and MXAN_3797

3. (S)-3-Hydroxybutanoyl-CoA:NAD+ oxidoreductase, EC 1.1.1.35, 1.1.1.211
   (S)-3-Hydroxybutyryl-CoA + NAD ⇌ Acetoacetyl-CoA + H+ + NADH  (cytosol)
   Genes: (MXAN_2712 and MXAN_5371 and MXAN_2034 and MXAN_6608 and MXAN_5549 and MXAN_6987 and MXAN_7157) or (MXAN_5371 and MXAN_5136 and MXAN_3800 and MXAN_6987) or MXAN_5136

4. Acetyl-CoA:acetyl-CoA C-acetyltransferase, EC 2.3.1.9
   2 Acetyl-CoA ⇌ Acetoacetyl-CoA + CoA  (cytosol)
   Genes: MXAN_6988 or (MXAN_3791 and MXAN_5372 and MXAN_2963 and MXAN_5883) or (MXAN_3791 and MXAN_5883) or (MXAN_4028 and MXAN_7243 and MXAN_5479)

5. Lauroyl-CoA:(acceptor) 2,3-oxidoreductase, EC 1.3.3.6, 1.3.99.3, 1.3.99.-, 1.3.99.13
   Lauroyl-CoA + FAD + H+ ⇌ FADH2 + (2E)-Dodecenoyl-CoA  (cytosol)
   Genes: (MXAN_3795 and MXAN_5921 and MXAN_3797) or (MXAN_6432 and MXAN_4304 and MXAN_3760 and MXAN_3797 and MXAN_5616 and MXAN_5895 and MXAN_6989 and MXAN_3048 and MXAN_0422 and MXAN_2969 and MXAN_3795 and MXAN_3978 and MXAN_7311 and MXAN_4671 and MXAN_5921 and MXAN_0797)

6. acyl-CoA dehydrogenase (tetradecanoyl-CoA)
   NAD + Myristoyl-CoA ⇌ H+ + NADH + (2E)-Tetradecenoyl-CoA  (cytosol)
   Genes: MXAN_3795 and MXAN_5921 and MXAN_3797

7. Tetradecanoyl-CoA:(acceptor) 2,3-oxidoreductase, EC 1.3.3.6, 1.3.99.3, 1.3.99.-, 1.3.99.13
   FAD + H+ + Myristoyl-CoA ⇌ FADH2 + (2E)-Tetradecenoyl-CoA  (cytosol)
   Genes: MXAN_6432 and MXAN_4304 and MXAN_3760 and MXAN_3797 and MXAN_5616 and MXAN_5895 and MXAN_6989 and MXAN_3048 and MXAN_0422 and MXAN_2969 and MXAN_3795 and MXAN_3978 and MXAN_7311 and MXAN_4671 and MXAN_5921 and MXAN_0797

8. Decanoyl-CoA:(acceptor) 2,3-oxidoreductase, EC 1.3.3.6, 1.3.99.3, 1.3.99.-, 1.3.99.13
   Decanoyl-CoA + FAD + H+ ⇌ (2E)-Decenoyl-CoA + FADH2  (cytosol)
   Genes: (MXAN_3795 and MXAN_5921 and MXAN_3797) or (MXAN_6432 and MXAN_4304 and MXAN_3760 and MXAN_3797 and MXAN_5616 and MXAN_5895 and MXAN_6989 and MXAN_3048 and MXAN_0422 and MXAN_2969 and MXAN_3795 and MXAN_3978 and MXAN_7311 and MXAN_4671 and MXAN_5921 and MXAN_0797)

9. Glutaryl-CoA:(acceptor) 2,3-oxidoreductase (decarboxylating), EC 1.3.99.7
   FAD + Glutaryl-CoA + H+ → Crotonyl-CoA + CO2 + FADH2  (cytosol)
   Genes: MXAN_6432 and MXAN_4304 and MXAN_3760 and MXAN_3797 and MXAN_5616 and MXAN_5895 and MXAN_6989 and MXAN_3048 and MXAN_0422 and MXAN_2969 and MXAN_3795 and MXAN_3978 and MXAN_7311 and MXAN_4671 and MXAN_5921 and MXAN_0797

10. Butanoyl-CoA:oxygen 2-oxidoreductase, EC 1.3.3.6, 1.3.99.-, 1.3.99.2, 1.3.99.3, 1.3.8.1
   Butyryl-CoA + FAD + H+ ⇌ Crotonyl-CoA + FADH2  (cytosol)
   Genes: (MXAN_3795 and MXAN_5921 and MXAN_3797) or (MXAN_6432 and MXAN_4304 and MXAN_3760 and MXAN_3797 and MXAN_5616 and MXAN_5895 and MXAN_6989 and MXAN_3048 and MXAN_0422 and MXAN_2969 and MXAN_3795 and MXAN_3978 and MXAN_7311 and MXAN_4671 and MXAN_5921 and MXAN_0797)

11. (S)-3-Hydroxybutanoyl-CoA hydro-lyase, EC 4.2.1.17, 4.2.1.55, 4.2.1.-
   (S)-3-Hydroxybutyryl-CoA ⇌ Crotonyl-CoA + H2O  (cytosol)
   Genes: MXAN_2712 and MXAN_5371 and MXAN_2034 and MXAN_6608 and MXAN_5549 and MXAN_6987 and MXAN_7157

12. myristoyl-CoA hydrolase [c], EC 3.1.2.2
   H2O + Myristoyl-CoA → CoA + H+ + Myristic acid  (cytosol)
   Genes: MXAN_3828

13. (S)-3-Hydroxybutanoyl-CoA 3-epimerase, EC 5.1.2.3
   (S)-3-Hydroxybutyryl-CoA ⇌ (R)-3-Hydroxybutanoyl-CoA  (cytosol)
   Genes: MXAN_5371 and MXAN_6987

14. Palmitoyl-CoA:oxygen 2-oxidoreductase, EC 1.3.3.6, 1.3.8.9, 1.3.99.13, 1.3.99.-, 1.3.99.3
   FAD + H+ + Palmitoyl-CoA ⇌ FADH2 + (2E)-Hexadecenoyl-CoA  (cytosol)
   Genes: (MXAN_3795 and MXAN_5921 and MXAN_3797) or (MXAN_6432 and MXAN_4304 and MXAN_3760 and MXAN_3797 and MXAN_5616 and MXAN_5895 and MXAN_6989 and MXAN_3048 and MXAN_0422 and MXAN_2969 and MXAN_3795 and MXAN_3978 and MXAN_7311 and MXAN_4671 and MXAN_5921 and MXAN_0797)

15. Hexanoyl-CoA:(acceptor) 2,3-oxidoreductase, EC 1.3.3.6, 1.3.99.13, 1.3.99.-, 1.3.99.3, 1.3.8.1
   FAD + H+ + Hexanoyl-CoA ⇌ FADH2 + (2E)-Hexenoyl-CoA  (cytosol)
   Genes: (MXAN_3795 and MXAN_5921 and MXAN_3797) or (MXAN_6432 and MXAN_4304 and MXAN_3760 and MXAN_3797 and MXAN_5616 and MXAN_5895 and MXAN_6989 and MXAN_3048 and MXAN_0422 and MXAN_2969 and MXAN_3795 and MXAN_3978 and MXAN_7311 and MXAN_4671 and MXAN_5921 and MXAN_0797)

Genes: MXAN_3795, MXAN_5921, MXAN_3797, MXAN_6432, MXAN_4304, MXAN_3760, MXAN_5616, MXAN_5895, MXAN_6989, MXAN_3048, MXAN_0422, MXAN_2969, MXAN_3978, MXAN_7311, MXAN_4671, MXAN_0797, MXAN_2712, MXAN_5371, MXAN_2034, MXAN_6608, MXAN_5549, MXAN_6987, MXAN_7157, MXAN_5136, MXAN_3800, MXAN_6988, MXAN_3791, MXAN_5372, MXAN_2963, MXAN_5883, MXAN_4028, MXAN_7243, MXAN_5479, MXAN_3828